One subsystem of 16bestgem Ectocarpus sp7, a genome-scale metabolic model of Ectocarpus: 11 reactions and 48 genes.

1. ATP:acetate phosphotransferase
   ATP + acetate <-> ADP + acetyl phosphate  (cytosol)
   Genes: (Ec_27_003070_1) or (Ec_27_003070_2)

2. Acetyl-CoA:orthophosphate acetyltransferase
   phosphate + acetyl-CoA <-> acetyl phosphate + CoA  (cytosol)
   Genes: (Ec_05_005400_1) or (Ec_08_000410_1)

3. Ethanol:NAD+ oxidoreductase
   NAD+ + ethanol <-> acetaldehyde + NADH + H+  (cytosol)
   Genes: (Ec_03_002970_1) or (Ec_16_001960_1 and Ec_16_001960_2) or (Ec_19_005190_1) or (Ec_19_005210_1) or (Ec_00_003330_1) or (Ec_19_005190_1 and Ec_19_005210_1) or (Ec_18_003270_1)

4. (R)-Lactate:NAD+ oxidoreductase
   (R)-lactate + NAD+ <-> pyruvate + NADH + H+  (cytosol)
   Genes: (Ec_16_002060_1) or (Ec_10_004860_1) or (Ec_18_002250_1) or (Ec_12_005540_1 and Ec_10_001810_2 and Ec_10_001810_1) or (Ec_26_003740_1 and Ec_26_003750_1)

5. (S)-Malate hydro-lyase
   (S)-malate <-> fumarate + H2O  (cytosol)
   Genes: (Ec_00_011370_1 and Ec_06_001140_2 and Ec_06_001140_1) or (Ec_05_006860_1) or (Ec_23_003460_1) or (Ec_25_001360_1) or (Ec_06_001140_2 and Ec_06_001140_1)

6. FRD
   a menaquinol + fumarate <-> a menaquinone + succinate  (cytosol)
   Genes: (Ec_05_003640_1) or (Ec_11_000360_1) or (Ec_07_007310_1) or (Ec_21_003470_1 and Ec_21_003470_2) or (Ec_27_006560_1)

7. IDH (ambiguous)
   D-threo-isocitrate + NADP+ <-> 2-oxoglutarate + CO2 + NADPH  (cytosol)
   Genes: Ec_11_003080_2 and Ec_11_003080_1

8. (S)-malate:NAD+ oxidoreductase
   (S)-malate + NAD+ <-> oxaloacetate + NADH + H+  (cytosol)
   Genes: (Ec_10_006200_1) or (Ec_19_003250_1) or (Ec_00_004290_1) or (Ec_04_006480_1) or (Ec_02_003100_1) or (Ec_10_001940_1) or (Ec_00_004290_1 and Ec_02_003100_1)

9. Citrate oxaloacetate-lyase ((pro-3S)-CH2COO- -> acetyl-CoA)
   acetyl-CoA + H2O + oxaloacetate -> citrate + CoA + H+  (cytosol)
   Genes: (Ec_28_003080_1) or (Ec_01_009750_1)

10. phosphoenolpyruvate carboxylase
   phosphoenolpyruvate + hydrogencarbonate -> phosphate + oxaloacetate  (cytosol)
   Genes: (Ec_10_000560_1) or (Ec_28_003470_1)

11. ATP:pyruvate O2-phosphotransferase
   H+ + phosphoenolpyruvate + ADP -> pyruvate + ATP  (cytosol)
   Genes: (Ec_26_004170_1) or (Ec_12_007300_1) or (Ec_06_006860_1) or (Ec_12_000950_1) or (Ec_27_000840_1)

Subsystem: mixed acid fermentation